AGORA 1.03 Campylobacter coli JV20: Vitamin B2 metabolism
Organism: Campylobacter coli JV20
10 reactions and 7 genes.

1. 3,4-Dihydroxy-2-butanone-4-phosphate synthase, EC 4.1.99.12
   D-ribulose 5-phosphate(2-) => 3,4-dihydroxy-2-butanone 4-phosphate + Formate + H+  (cytosol)
   Genes: 864566.3.peg.35 or (864566.3.peg.35 and 864566.3.peg.358)

2. riboflavin synthase, EC 2.5.1.78, 2.5.1.9
   4-(1-D-Ribitylamino)-5-aminouracil + 3,4-dihydroxy-2-butanone 4-phosphate => 6,7-Dimethyl-8-(1-D-ribityl)lumazine + 2 H2O + phosphate  (cytosol)
   Genes: 864566.3.peg.1313

3. riboflavin synthase, EC 2.5.1.9
   2 6,7-Dimethyl-8-(1-D-ribityl)lumazine => 4-(1-D-Ribitylamino)-5-aminouracil + Riboflavin  (cytosol)
   Genes: 864566.3.peg.116

4. Riboflavin Kinase, EC 2.7.1.26
   ATP + Riboflavin => ADP + FMN + H+  (cytosol)
   Genes: 864566.3.peg.53

5. FMN Adenylyltransferase, EC 2.7.7.2
   ATP + FMN + H+ => FAD + Diphosphate  (cytosol)
   Genes: 864566.3.peg.53

6. GTP cyclohydrolase II
   GTP + 3 H2O => 2,5-Diamino-6-hydroxy-4-(5-phosphoribosylamino)-pyrimidine + Formate + 2 H+ + Diphosphate  (cytosol)
   Genes: 864566.3.peg.35 or 864566.3.peg.358

7. diaminohydroxyphosphoribosylaminopyrimidine deaminase
   2,5-Diamino-6-hydroxy-4-(5-phosphoribosylamino)-pyrimidine + H2O + H+ => 5-Amino-6-(5-phosphoribosylamino)uracil + Ammonium  (cytosol)
   Genes: 864566.3.peg.798

8. 5-amino-6-(5-phosphoribosylamino)uracil reductase, EC 1.1.1.193
   5-Amino-6-(5-phosphoribosylamino)uracil + H+ + NADPH => 5-Amino-6-(5-phosphoribitylamino)uracil + NADP+  (cytosol)
   Genes: 864566.3.peg.798

9. pyrimidine phosphatase, EC 3.1.3.-, 3.1.3.104
   5-Amino-6-(5-phosphoribitylamino)uracil + H2O => 4-(1-D-Ribitylamino)-5-aminouracil + phosphate  (cytosol)

10. GTP diphosphokinase, EC 2.7.6.5
   ATP + GTP => AMP + Guanosine 3-diphosphate 5-triphosphate + H+  (cytosol)
   Genes: 864566.3.peg.1497

Genes: 864566.3.peg.798, 864566.3.peg.35, 864566.3.peg.358, 864566.3.peg.53, 864566.3.peg.1497, 864566.3.peg.1313, 864566.3.peg.116